Pathway: Teichoic acid biosynthesis - Streptomyces sp. CdTB01
KEGG pathway scx00552
Organism: Streptomyces sp. CdTB01 (Prokaryotes > Bacteria > Actinomycetota > Streptomyces)
The steps and any description are KEGG's general ones. This genome's genes are matched to them by orthology.
Class: Metabolism > Glycan biosynthesis and metabolism

[Reactions]
- di-trans,poly-cis-Undecaprenyl diphosphate => di-trans,poly-cis-Undecaprenyl phosphate. di-trans,poly-cis-Undecaprenyl diphosphate + H2O <=> di-trans,poly-cis-Undecaprenyl phosphate + Orthophosphate (R05627, EC 3.6.1.27). Catalysed by undecaprenyl-diphosphatase: AS200_09440, AS200_14970, AS200_37105, AS200_39450, AS200_44615; undecaprenyl-diphosphatase: AS200_24640.
- UDP-N-acetyl-D-glucosamine + di-trans,poly-cis-Undecaprenyl phosphate => N-Acetyl-alpha-D-glucosaminyl-diphospho-ditrans,octacis-undecaprenol. UDP-N-acetyl-D-glucosamine + di-trans,poly-cis-Undecaprenyl phosphate <=> N-Acetyl-alpha-D-glucosaminyl-diphospho-ditrans,octacis-undecaprenol + UMP (R12859, EC 2.7.8.33). Catalysed by UDP-GlcNAc:undecaprenyl-phosphate/decaprenyl-phosphate GlcNAc-1-phosphate transferase: AS200_16665, AS200_22620.
- N-Acetyl-alpha-D-glucosaminyl-diphospho-ditrans,octacis-undecaprenol + UDP-N-acetyl-D-mannosamine => N-Acetyl-beta-D-mannosaminyl-(1->4)-N-acetyl-alpha-D-glucosaminyl-diphospho-ditrans,octacis-undecaprenol. UDP-N-acetyl-D-mannosamine + N-Acetyl-alpha-D-glucosaminyl-diphospho-ditrans,octacis-undecaprenol <=> N-Acetyl-beta-D-mannosaminyl-(1->4)-N-acetyl-alpha-D-glucosaminyl-diphospho-ditrans,octacis-undecaprenol + UDP (R06129, EC 2.4.1.187). Catalysed by N-acetylglucosaminyldiphosphoundecaprenol N-acetyl-beta-D-mannosaminyltransferase: AS200_07390.
